One subsystem of AGORA2 Gemella haemolysans ATCC 10379, a genome-scale metabolic model of Gemella haemolysans ATCC 10379, version 2.01: 11 reactions and 10 genes.
Reactions are grouped by the subsystem they have in other AGORA2 strains.

reaction | equation | compartment | EC | gene rule | PMID
adenylsuccinate lyase | N6-(1,2-Dicarboxyethyl)-AMP <-> AMP + Fumarate | cytoplasm | 4.3.2.2 | 546270.5.peg.1638 | -
adenylosuccinate lyase | (S)-2-[5-Amino-1-(5-phospho-D-ribosyl)imidazole-4-carboxamido]succinate <-> 5-Amino-1-(5-Phospho-D-ribosyl)imidazole-4-carboxamide + Fumarate | cytoplasm | 4.3.2.2 | 546270.5.peg.1638 | -
Phosphoribosylaminoimidazolecarboxamide Formyltransferase | 10-Formyltetrahydrofolate + 5-Amino-1-(5-Phospho-D-ribosyl)imidazole-4-carboxamide <-> 5-Formamido-1-(5-phospho-D-ribosyl)imidazole-4-carboxamide + 5,6,7,8-Tetrahydrofolate | cytoplasm | 2.1.2.3 | 546270.5.peg.1640 | -
IMP Cyclohydrolase | H2O + IMP <-> 5-Formamido-1-(5-phospho-D-ribosyl)imidazole-4-carboxamide | cytoplasm | 2.1.2.3, 3.5.4.10 | 546270.5.peg.1640 | -
Glutamine Phosphoribosyldiphosphate Amidotransferase | L-glutamine + H2O + 5-Phospho-alpha-D-ribose 1-diphosphate -> L-glutamate + Diphosphate + 5-Phospho-beta-D-ribosylamine | cytoplasm | 2.4.2.14 | 546270.5.peg.1643 | -
phosphoribosylglycinamide synthetase | ATP + Glycine + 5-Phospho-beta-D-ribosylamine -> ADP + N1-(5-Phospho-D-ribosyl)glycinamide + H+ + phosphate | cytoplasm | 6.3.4.13 | 546270.5.peg.1639 | -
phosphoribosylglycinamide formyltransferase, irreversible | 10-Formyltetrahydrofolate + N1-(5-Phospho-D-ribosyl)glycinamide -> N2-Formyl-N1-(5-phospho-D-ribosyl)glycinamide + H+ + 5,6,7,8-Tetrahydrofolate | cytoplasm | 2.1.2.2 | 546270.5.peg.1641 | -
Phosphoribosylformylglycinamidine Synthase | ATP + N2-Formyl-N1-(5-phospho-D-ribosyl)glycinamide + L-glutamine + H2O -> ADP + 2-(Formamido)-N1-(5-phospho-D-ribosyl)acetamidine + L-glutamate + H+ + phosphate | cytoplasm | 6.3.5.3 | 546270.5.peg.1645 | -
phosphoribosylaminoimidazole synthase | ATP + 2-(Formamido)-N1-(5-phospho-D-ribosyl)acetamidine -> ADP + 5-amino-1-(5-phospho-D-ribosyl)imidazole + 2 H+ + phosphate | cytoplasm | 6.3.3.1 | 546270.5.peg.1642 | -
Phosphoribosylaminoimidazole carboxylase | 5-amino-1-(5-phospho-D-ribosyl)imidazole + ATP + Bicarbonate -> 5-amino-1-(5-phospho-D-ribosyl)imidazole-4-carboxylate + ADP + H+ + phosphate | cytoplasm | 4.1.1.21 | 546270.5.peg.1646 or 546270.5.peg.1647 | -
phosphoribosylaminoimidazolesuccinocarboxamide synthase | 5-amino-1-(5-phospho-D-ribosyl)imidazole-4-carboxylate + L-aspartate + ATP -> (S)-2-[5-Amino-1-(5-phospho-D-ribosyl)imidazole-4-carboxamido]succinate + ADP + H+ + phosphate | cytoplasm | 6.3.2.6 | 546270.5.peg.1644 | -

Subsystem: Purine synthesis